1950498.0 (lanl/friendlyNets): Carotenoid biosynthesis
Organism: Bacteroidales bacterium UBA3681
3 reactions and 1 gene.
The model file names no subsystems; reactions are grouped by the subsystem or pathway that their identifiers have in BiGG, VMH, KEGG or MetaCyc, so a group may be only a fragment of its pathway.

reaction | equation | compartment | EC | gene rule | PMID
Geranylgeranyl-diphosphate:geranylgeranyl-diphosphate geranylgeranyltransferase | 2 Geranylgeranyl diphosphate -> PPi + H+ + Prephytoene diphosphate | cytosol | 2.5.1.32, 2.5.1.99 | MDA3821749.1 | -
prephytoene diphosphate:geranylgeranyl-diphosphate geranylgeranyltransferase | Prephytoene diphosphate -> 15-cis-Phytoene + PPi + H+ | cytosol | 2.5.1.32 | MDA3821749.1 | -
prephytoene diphosphate:geranylgeranyl-diphosphate geranylgeranyltransferase | Prephytoene diphosphate -> Phytoene + PPi + H+ | cytosol | 2.5.1.32 | MDA3821749.1 | -